One subsystem of Gut microbiome atlas model msp_0498, a genome-scale metabolic model of Ruminococcus sp. CAG:488 (metagenomic species pangenome msp_0498): 4 reactions.
The model file names no subsystems; reactions are grouped by the subsystem or pathway that their identifiers have in BiGG, VMH, KEGG or MetaCyc, so a group may be only a fragment of its pathway.

- H2O + Dehydroepiandrosterone sulfate → Sulfate + H+ + DHA in the cytosol. 3beta-Hydroxyandrost-5-en-17-one 3-sulfate sulfohydrolase (EC 3.1.6.2), no gene assigned.
- Sulfate + Cholesterol ⇌ H2O + Cholesterol sulfate in the cytosol. Cholesterol-sulfate sulfohydrolase (EC 3.1.6.2), no gene assigned.
- Sulfate + Pregnenolone ⇌ H2O + Pregnenolone sulfate in the cytosol. Pregnenolone-sulfate sulfohydrolase (EC 3.1.6.2), no gene assigned.
- H2O + Estrone 3-sulfate → Sulfate + H+ + Estrone in the cytosol. Estrone 3-sulfate sulfohydrolase (EC 3.1.6.1), no gene assigned.

Subsystem: Steroid hormone biosynthesis